One subsystem of BiGGr 562_58369, a genome-scale metabolic model of Escherichia coli (genome 562.58369): 150 reactions and 103 genes.
The model file names no subsystems; reactions are grouped by the subsystem or pathway that their identifiers have in BiGG, VMH, KEGG or MetaCyc, so a group may be only a fragment of its pathway.

1. ADPribose diphosphatase
   ADP-D-ribose(2-) + H2O → adenosine 5'-monophosphate(2-) + 2 hydron + D-ribofuranose 5-phosphate(2-)  (cytosol)
   Genes: BOGFCJGL_00342 or BOGFCJGL_00670

2. adentylate kinase (ITP)
   adenosine 5'-monophosphate(2-) + ITP(4-) ⇌ ADP(3-) + IDP(3-)  (cytosol)
   Genes: BOGFCJGL_04709

3. nucleoside-diphosphate kinase (ATP:dGDP), EC 2.7.4.6
   ATP(4-) + dGDP(3-) ⇌ ADP(3-) + dGTP(4-)  (cytosol)
   Genes: BOGFCJGL_04709 or BOGFCJGL_01340

4. nucleoside-diphosphate kinase (ATP:dUDP), EC 2.7.4.6
   ATP(4-) + dUDP(3-) ⇌ ADP(3-) + dUTP(4-)  (cytosol)
   Genes: BOGFCJGL_04709 or BOGFCJGL_01340

5. nucleoside-diphosphate kinase (ATP:dADP), EC 2.7.4.6
   ATP(4-) + dADP(3-) ⇌ ADP(3-) + dATP(4-)  (cytosol)
   Genes: BOGFCJGL_04709 or BOGFCJGL_01340

6. Ribonucleoside-diphosphate reductase (ADP)
   Reduced thioredoxin + ADP(3-) → Oxidized thioredoxin + dADP(3-) + H2O  (cytosol)
   Genes: (BOGFCJGL_01272 and (BOGFCJGL_01664 and BOGFCJGL_01663)) or (BOGFCJGL_03454 and (BOGFCJGL_01664 and BOGFCJGL_01663))

7. deoxyadenylate kinase, EC 2.7.4.11, 2.7.4.13, 2.7.4.3
   ATP(4-) + 2'-deoxyadenosine 5'-monophosphate(2-) ⇌ ADP(3-) + dADP(3-)  (cytosol)
   Genes: BOGFCJGL_04709

8. UMP kinase, EC 2.7.4.14, 2.7.4.22, 2.7.4.4
   ATP(4-) + uridine 5'-monophosphate(2-) ⇌ ADP(3-) + UDP(3-)  (cytosol)
   Genes: BOGFCJGL_03212 or BOGFCJGL_04326

9. nucleoside-diphosphate kinase (ATP:dCDP), EC 2.7.4.6
   ATP(4-) + dCDP(3-) ⇌ ADP(3-) + dCTP(4-)  (cytosol)
   Genes: BOGFCJGL_04709 or BOGFCJGL_01340

10. adenylate kinase, EC 2.7.4.3
   adenosine 5'-monophosphate(2-) + ATP(4-) ⇌ 2 ADP(3-)  (cytosol)
   Genes: BOGFCJGL_04709

11. nucleoside-diphosphate kinase (ATP:UDP), EC 2.7.4.6
   ATP(4-) + UDP(3-) ⇌ ADP(3-) + UTP(4-)  (cytosol)
   Genes: BOGFCJGL_04709 or BOGFCJGL_01340

12. nucleoside-diphosphate kinase (ATP:CDP), EC 2.7.4.6
   ATP(4-) + CDP(3-) ⇌ ADP(3-) + CTP(4-)  (cytosol)
   Genes: BOGFCJGL_01340 or BOGFCJGL_04709

13. nucleoside-diphosphate kinase (ATP:dTDP), EC 2.7.4.6
   ATP(4-) + dTDP(3-) ⇌ ADP(3-) + dTTP(4-)  (cytosol)
   Genes: BOGFCJGL_04709 or BOGFCJGL_01340

14. deoxyguanylate kinase (dGMP:ATP), EC 2.7.4.12, 2.7.4.13, 2.7.4.8
   ATP(4-) + 2'-deoxyguanosine 5'-monophosphate(2-) ⇌ ADP(3-) + dGDP(3-)  (cytosol)
   Genes: BOGFCJGL_00046

15. dTMP kinase, EC 2.7.4.12, 2.7.4.13, 2.7.4.9
   ATP(4-) + dTMP(2-) ⇌ ADP(3-) + dTDP(3-)  (cytosol)
   Genes: BOGFCJGL_02960

16. nucleoside-diphosphate kinase (ATP:GDP), EC 2.7.4.6
   ATP(4-) + GDP(3-) ⇌ ADP(3-) + GTP(4-)  (cytosol)
   Genes: BOGFCJGL_04709 or BOGFCJGL_01340

17. adentylate kinase (GTP), EC 2.7.4.10, 2.7.4.4
   adenosine 5'-monophosphate(2-) + GTP(4-) ⇌ ADP(3-) + GDP(3-)  (cytosol)
   Genes: BOGFCJGL_04709

18. cytidylate kinase (CMP), EC 2.7.4.14, 2.7.4.25
   ATP(4-) + cytidine 5'-monophosphate(2-) ⇌ ADP(3-) + CDP(3-)  (cytosol)
   Genes: BOGFCJGL_03212

19. cytidylate kinase (dCMP), EC 2.7.4.13, 2.7.4.14, 2.7.4.25
   ATP(4-) + 2'-deoxycytosine 5'-monophosphate(2-) ⇌ ADP(3-) + dCDP(3-)  (cytosol)
   Genes: BOGFCJGL_03212

20. guanylate kinase (GMP:ATP), EC 2.7.4.8
   ATP(4-) + guanosine 5'-monophosphate(2-) ⇌ ADP(3-) + GDP(3-)  (cytosol)
   Genes: BOGFCJGL_00046

21. Ribonucleoside-diphosphate reductase (ADP) (glutaredoxin)
   Glutaredoxin (reduced) + ADP(3-) → Glutaredoxin (oxidized) + dADP(3-) + H2O  (cytosol)
   Genes: ((BOGFCJGL_01182 and BOGFCJGL_01181) and BOGFCJGL_02993) or ((BOGFCJGL_01182 and BOGFCJGL_01181) and BOGFCJGL_00082) or (BOGFCJGL_05082 and (BOGFCJGL_01182 and BOGFCJGL_01181)) or ((BOGFCJGL_01182 and BOGFCJGL_01181) and BOGFCJGL_02272)

22. nucleoside-diphosphatase (GDP), EC 3.6.1.42, 3.6.1.5, 3.6.1.6
   GDP(3-) + H2O → guanosine 5'-monophosphate(2-) + hydron + phosphate  (cytosol)
   Genes: BOGFCJGL_02926 or BOGFCJGL_00078

23. 5'-nucleotidase (GMP), EC 3.1.3.5
   guanosine 5'-monophosphate(2-) + H2O → guanosine + phosphate  (cytosol)
   Genes: BOGFCJGL_01115 or BOGFCJGL_00340 or BOGFCJGL_04778 or BOGFCJGL_04906

24. purine-nucleoside phosphorylase (Guanosine), EC 2.4.2.1, 2.4.2.15
   guanosine + phosphate ⇌ guanine + alpha-D-ribose 1-phosphate(2-)  (cytosol)
   Genes: BOGFCJGL_04140

25. guanine deaminase, EC 3.5.4.3
   guanine + H2O + hydron → ammonium + 7H-xanthine  (cytosol)
   Genes: BOGFCJGL_00965

26. xanthine phosphoribosyltransferase, EC 2.4.2.22, 2.4.2.8
   5-O-phosphonato-alpha-D-ribofuranosyl diphosphate(5-) + 7H-xanthine → diphosphate(3-) + 5'-xanthylate(2-)  (cytosol)
   Genes: BOGFCJGL_04430

27. nicotinate-nucleotide adenylyltransferase, EC 2.7.7.1, 2.7.7.18
   ATP(4-) + hydron + nicotinate D-ribonucleotide(2-) ⇌ deamido-NAD(2-) + diphosphate(3-)  (cytosol)
   Genes: BOGFCJGL_04877

28. 5'-nucleotidase (XMP), EC 3.1.3.5
   H2O + 5'-xanthylate(2-) → phosphate + xanthosine  (cytosol)
   Genes: BOGFCJGL_01115

29. Xanthosine hydrolase, EC 3.2.2.1
   H2O + xanthosine → D-ribofuranose + 7H-xanthine  (cytosol)
   Genes: BOGFCJGL_04187

30. xanthine dehydrogenase, EC 1.17.1.4
   H2O + NAD(1-) + 7H-xanthine → hydron + NADH(2-) + 7H-purine-2,6,8-triol  (cytosol)
   Genes: BOGFCJGL_00982 and BOGFCJGL_00981 and BOGFCJGL_00980

31. Adenosine deaminase, EC 3.5.4.4
   adenosine + H2O + hydron → inosine + ammonium  (cytosol)
   Genes: BOGFCJGL_02306

32. purine-nucleoside phosphorylase (Inosine), EC 2.4.2.1, 2.4.2.15
   inosine + phosphate ⇌ hypoxanthine + alpha-D-ribose 1-phosphate(2-)  (cytosol)
   Genes: BOGFCJGL_04140

33. hypoxanthine phosphoribosyltransferase (Hypoxanthine), EC 2.4.2.8
   hypoxanthine + 5-O-phosphonato-alpha-D-ribofuranosyl diphosphate(5-) → IMP(2-) + diphosphate(3-)  (cytosol)
   Genes: BOGFCJGL_04430 or BOGFCJGL_04282

34. 5'-nucleotidase (IMP), EC 3.1.3.5, 3.1.3.99
   H2O + IMP(2-) → inosine + phosphate  (cytosol)
   Genes: BOGFCJGL_01115 or BOGFCJGL_00340

35. insosine kinase, EC 2.7.1.73
   ATP(4-) + inosine → ADP(3-) + hydron + IMP(2-)  (cytosol)
   Genes: BOGFCJGL_04712

36. Deoxyadenosine deaminase, EC 3.5.4.4
   2'-deoxyadenosine + H2O + hydron → 2'-deoxyinosine + ammonium  (cytosol)
   Genes: BOGFCJGL_02306

37. purine-nucleoside phosphorylase (Deoxyinosine), EC 2.4.2.1, 2.4.2.4
   2'-deoxyinosine + phosphate ⇌ 2-deoxy-alpha-D-ribose 1-phosphate(2-) + hypoxanthine  (cytosol)
   Genes: BOGFCJGL_04140

38. deoxyuridine phosphorylase
   2'-deoxyuridine + phosphate ⇌ 2-deoxy-alpha-D-ribose 1-phosphate(2-) + uracil  (cytosol)
   Genes: BOGFCJGL_04138 or BOGFCJGL_04140

39. thymidine phosphorylase, EC 2.4.2.2, 2.4.2.4
   phosphate + thymidine ⇌ 2-deoxy-alpha-D-ribose 1-phosphate(2-) + thymine  (cytosol)
   Genes: BOGFCJGL_04138

40. purine-nucleoside phosphorylase (Deoxyadenosine)
   2'-deoxyadenosine + phosphate ⇌ 2-deoxy-alpha-D-ribose 1-phosphate(2-) + adenine  (cytosol)
   Genes: BOGFCJGL_04140

41. purine-nucleoside phosphorylase (Deoxyguanosine), EC 2.4.2.1, 2.4.2.4
   2'-deoxyguanosine + phosphate ⇌ 2-deoxy-alpha-D-ribose 1-phosphate(2-) + guanine  (cytosol)
   Genes: BOGFCJGL_04140

42. guanine phosphoribosyltransferase, EC 2.4.2.22, 2.4.2.7, 2.4.2.8
   guanine + 5-O-phosphonato-alpha-D-ribofuranosyl diphosphate(5-) → guanosine 5'-monophosphate(2-) + diphosphate(3-)  (cytosol)
   Genes: BOGFCJGL_04282 or BOGFCJGL_04430

43. purine-nucleoside phosphorylase (Adenosine), EC 2.4.2.1
   adenosine + phosphate ⇌ adenine + alpha-D-ribose 1-phosphate(2-)  (cytosol)
   Genes: BOGFCJGL_04140

44. adenine phosphoribosyltransferase, EC 2.4.2.7, 2.4.2.8
   adenine + 5-O-phosphonato-alpha-D-ribofuranosyl diphosphate(5-) → adenosine 5'-monophosphate(2-) + diphosphate(3-)  (cytosol)
   Genes: BOGFCJGL_04704

45. 5'-nucleotidase (AMP), EC 3.1.3.5
   adenosine 5'-monophosphate(2-) + H2O → adenosine + phosphate  (cytosol)
   Genes: BOGFCJGL_01115 or BOGFCJGL_04778 or BOGFCJGL_00340 or BOGFCJGL_04906

46. adenosine kinase, EC 2.7.1.20, 2.7.1.74
   adenosine + ATP(4-) → ADP(3-) + adenosine 5'-monophosphate(2-) + hydron  (cytosol)
   Genes: BOGFCJGL_04709

47. AMP nucleosidase, EC 3.2.2.4
   adenosine 5'-monophosphate(2-) + H2O → adenine + D-ribofuranose 5-phosphate(2-)  (cytosol)
   Genes: BOGFCJGL_01921

48. adenine deaminase, EC 3.5.4.2
   adenine + H2O + hydron → hypoxanthine + ammonium  (cytosol)
   Genes: BOGFCJGL_03321

49. hypoxanthine dehydrogenase, EC 1.17.1.4
   H2O + hypoxanthine + NAD(1-) → hydron + NADH(2-) + 7H-xanthine  (cytosol)
   Genes: BOGFCJGL_00982 and BOGFCJGL_00981 and BOGFCJGL_00980

50. cytidine deaminase, EC 3.5.4.5
   cytidine + H2O + hydron → ammonium + uridine  (cytosol)
   Genes: BOGFCJGL_01748

51. pyrimidine-nucleoside phosphorylase (uracil), EC 2.4.2.2, 2.4.2.3
   phosphate + uridine ⇌ alpha-D-ribose 1-phosphate(2-) + uracil  (cytosol)
   Genes: BOGFCJGL_03505

52. purine-nucleoside phosphorylase (Xanthosine), EC 2.4.2.-, 2.4.2.1
   phosphate + xanthosine ⇌ alpha-D-ribose 1-phosphate(2-) + 7H-xanthine  (cytosol)
   Genes: GAP

53. uracil phosphoribosyltransferase, EC 2.4.2.9
   5-O-phosphonato-alpha-D-ribofuranosyl diphosphate(5-) + uracil → diphosphate(3-) + uridine 5'-monophosphate(2-)  (cytosol)
   Genes: BOGFCJGL_01361

54. 5'-nucleotidase (UMP), EC 3.1.3.5
   H2O + uridine 5'-monophosphate(2-) → phosphate + uridine  (cytosol)
   Genes: BOGFCJGL_01115 or BOGFCJGL_04129 or BOGFCJGL_04906

55. uridine kinase (ATP:Uridine)
   ATP(4-) + uridine → ADP(3-) + hydron + uridine 5'-monophosphate(2-)  (cytosol)
   Genes: BOGFCJGL_01824

56. deoxycytidine deaminase, EC 3.5.4.5
   2'-deoxycytidine + H2O + hydron → 2'-deoxyuridine + ammonium  (cytosol)
   Genes: BOGFCJGL_01748

57. deoxyuridine kinase (ATP:Deoxyuridine), EC 2.7.1.145, 2.7.1.21
   ATP(4-) + 2'-deoxyuridine → ADP(3-) + dUMP(2-) + hydron  (cytosol)
   Genes: BOGFCJGL_02840

58. thymidylate synthase, EC 2.1.1.45
   dUMP(2-) + (6R)-5,10-methylenetetrahydrofolate(2-) → dihydrofolate(2-) + dTMP(2-)  (cytosol)
   Genes: BOGFCJGL_01030

59. 5'-nucleotidase (dTMP), EC 3.1.3.35, 3.1.3.5, 3.1.3.89
   dTMP(2-) + H2O → phosphate + thymidine  (cytosol)
   Genes: BOGFCJGL_01115 or BOGFCJGL_04129 or BOGFCJGL_01606 or BOGFCJGL_04778

60. thymidine kinase (ATP:thymidine), EC 2.7.1.145, 2.7.1.21
   ATP(4-) + thymidine → ADP(3-) + dTMP(2-) + hydron  (cytosol)
   Genes: BOGFCJGL_02840

61. dCTP deaminase, EC 3.5.4.13
   dCTP(4-) + H2O + hydron → dUTP(4-) + ammonium  (cytosol)
   Genes: BOGFCJGL_01825

62. dUTP diphosphatase, EC 3.6.1.-, 3.6.1.23, 3.6.1.9
   dUTP(4-) + H2O → dUMP(2-) + hydron + diphosphate(3-)  (cytosol)
   Genes: BOGFCJGL_00055 or BOGFCJGL_01643

63. 5'-nucleotidase (dUMP), EC 3.1.3.5, 3.1.3.89
   dUMP(2-) + H2O → 2'-deoxyuridine + phosphate  (cytosol)
   Genes: BOGFCJGL_01115 or BOGFCJGL_04129 or BOGFCJGL_01606 or BOGFCJGL_04778

64. Cytosine deaminase, EC 3.5.4.1
   cytosine + H2O + hydron → ammonium + uracil  (cytosol)
   Genes: BOGFCJGL_04573

65. dihydrouracil dehydrogenase (NAD), EC 1.3.1.1
   5,6-dihydrouracil + NAD(1-) ⇌ hydron + NADH(2-) + uracil  (cytosol)
   Genes: BOGFCJGL_01744 and BOGFCJGL_01745

66. 3-aminoacrylate hydrolase, EC 3.5.1.-
   (Z)-3-aminoacrylate + H2O + hydron → 3-oxopropanoate + ammonium  (cytosol)
   Genes: BOGFCJGL_03116

67. malonic semialdehyde reductase, EC 1.1.1.-, 1.1.1.298
   hydron + 3-oxopropanoate + NADPH(4-) → 3-hydroxypropionate + NADP(3-)  (cytosol)
   Genes: BOGFCJGL_03117 or BOGFCJGL_02407

68. Ribonucleoside-triphosphate reductase (ATP) (flavodoxin)
   2 Flavodoxin reduced + ATP(4-) + 2 hydron → 2 Flavodoxin semi oxidized + dATP(4-) + H2O  (cytosol)
   Genes: (BOGFCJGL_03602 and BOGFCJGL_04916 and BOGFCJGL_04002 and BOGFCJGL_04001) or (BOGFCJGL_03602 and BOGFCJGL_00953 and BOGFCJGL_04002 and BOGFCJGL_04001) or (BOGFCJGL_04916 and BOGFCJGL_04002) or (BOGFCJGL_00953 and BOGFCJGL_04002)

69. Nucleoside triphosphate pyrophosphorylase (datp), EC 3.6.1.19, 3.6.1.9
   dATP(4-) + H2O → 2'-deoxyadenosine 5'-monophosphate(2-) + hydron + diphosphate(3-)  (cytosol)
   Genes: BOGFCJGL_02056 or BOGFCJGL_01075

70. 5'-nucleotidase (dAMP), EC 3.1.3.5, 3.1.3.89
   2'-deoxyadenosine 5'-monophosphate(2-) + H2O → 2'-deoxyadenosine + phosphate  (cytosol)
   Genes: BOGFCJGL_01115 or BOGFCJGL_01606 or BOGFCJGL_04778

71. Ribonucleoside-triphosphate reductase (GTP) (flavodoxin)
   2 Flavodoxin reduced + GTP(4-) + 2 hydron → 2 Flavodoxin semi oxidized + dGTP(4-) + H2O  (cytosol)
   Genes: (BOGFCJGL_03602 and BOGFCJGL_00953 and BOGFCJGL_04002 and BOGFCJGL_04001) or (BOGFCJGL_00953 and BOGFCJGL_04002) or (BOGFCJGL_03602 and BOGFCJGL_04916 and BOGFCJGL_04002 and BOGFCJGL_04001) or (BOGFCJGL_04916 and BOGFCJGL_04002)

72. Nucleoside triphosphate pyrophosphorylase (dgtp), EC 3.6.1.-, 3.6.1.19, 3.6.1.9
   dGTP(4-) + H2O → 2'-deoxyguanosine 5'-monophosphate(2-) + hydron + diphosphate(3-)  (cytosol)
   Genes: BOGFCJGL_04256 or BOGFCJGL_01075

73. 5'-nucleotidase (dGMP), EC 3.1.3.5, 3.1.3.89
   2'-deoxyguanosine 5'-monophosphate(2-) + H2O → 2'-deoxyguanosine + phosphate  (cytosol)
   Genes: BOGFCJGL_01115 or BOGFCJGL_01606 or BOGFCJGL_00340 or BOGFCJGL_04778

74. Ribonucleoside-triphosphate reductase (CTP) (flavodoxin)
   2 Flavodoxin reduced + CTP(4-) + 2 hydron → 2 Flavodoxin semi oxidized + dCTP(4-) + H2O  (cytosol)
   Genes: (BOGFCJGL_03602 and BOGFCJGL_04916 and BOGFCJGL_04002 and BOGFCJGL_04001) or (BOGFCJGL_03602 and BOGFCJGL_00953 and BOGFCJGL_04002 and BOGFCJGL_04001) or (BOGFCJGL_00953 and BOGFCJGL_04002) or (BOGFCJGL_04916 and BOGFCJGL_04002)

75. Nucleoside triphosphate pyrophosphorylase (dctp), EC 3.6.1.12, 3.6.1.65, 3.6.1.9
   dCTP(4-) + H2O → 2'-deoxycytosine 5'-monophosphate(2-) + hydron + diphosphate(3-)  (cytosol)
   Genes: BOGFCJGL_01643 or BOGFCJGL_01075 or BOGFCJGL_02165

76. 5'-nucleotidase (dCMP), EC 3.1.3.5, 3.1.3.89
   2'-deoxycytosine 5'-monophosphate(2-) + H2O → 2'-deoxycytidine + phosphate  (cytosol)
   Genes: BOGFCJGL_01115 or BOGFCJGL_01606 or BOGFCJGL_04778

77. Ribonucleoside-triphosphate reductase (UTP) (flavodoxin)
   2 Flavodoxin reduced + 2 hydron + UTP(4-) → 2 Flavodoxin semi oxidized + dUTP(4-) + H2O  (cytosol)
   Genes: (BOGFCJGL_03602 and BOGFCJGL_04916 and BOGFCJGL_04002 and BOGFCJGL_04001) or (BOGFCJGL_03602 and BOGFCJGL_00953 and BOGFCJGL_04002 and BOGFCJGL_04001) or (BOGFCJGL_04916 and BOGFCJGL_04002) or (BOGFCJGL_00953 and BOGFCJGL_04002)

78. Pyruvate Kinase (Anaerobic, CTP forming), EC 2.7.1.40
   CDP(3-) + hydron + phosphonatoenolpyruvate → CTP(4-) + pyruvate  (cytosol)
   Genes: BOGFCJGL_02067

79. Nucleoside triphosphate pyrophosphorylase (ctp), EC 3.6.1.65, 3.6.1.8, 3.6.1.9
   CTP(4-) + H2O → cytidine 5'-monophosphate(2-) + hydron + diphosphate(3-)  (cytosol)
   Genes: BOGFCJGL_02165 or BOGFCJGL_01075

80. 5'-nucleotidase (CMP), EC 3.1.3.5, 3.1.3.91
   cytidine 5'-monophosphate(2-) + H2O → cytidine + phosphate  (cytosol)
   Genes: BOGFCJGL_01115 or BOGFCJGL_04906

81. cytidine kinase (GTP)
   cytidine + GTP(4-) → cytidine 5'-monophosphate(2-) + GDP(3-) + hydron  (cytosol)
   Genes: BOGFCJGL_01824

82. CMP nucleosidase, EC 3.2.2.10
   cytidine 5'-monophosphate(2-) + H2O → cytosine + D-ribofuranose 5-phosphate(2-)  (cytosol)

83. Ribonucleoside-diphosphate reductase (GDP) (glutaredoxin)
   Glutaredoxin (reduced) + GDP(3-) → Glutaredoxin (oxidized) + dGDP(3-) + H2O  (cytosol)
   Genes: (BOGFCJGL_05082 and (BOGFCJGL_01182 and BOGFCJGL_01181)) or ((BOGFCJGL_01182 and BOGFCJGL_01181) and BOGFCJGL_02993) or ((BOGFCJGL_01182 and BOGFCJGL_01181) and BOGFCJGL_02272) or ((BOGFCJGL_01182 and BOGFCJGL_01181) and BOGFCJGL_00082)

84. Ribonucleoside-diphosphate reductase (GDP)
   Reduced thioredoxin + GDP(3-) → Oxidized thioredoxin + dGDP(3-) + H2O  (cytosol)
   Genes: (BOGFCJGL_03454 and (BOGFCJGL_01664 and BOGFCJGL_01663)) or (BOGFCJGL_01272 and (BOGFCJGL_01664 and BOGFCJGL_01663))

85. Pyruvate Kinase (Anaerobic, GTP forming), EC 2.7.1.40
   GDP(3-) + hydron + phosphonatoenolpyruvate → GTP(4-) + pyruvate  (cytosol)
   Genes: BOGFCJGL_02067

86. uridine kinase (GTP:Uridine), EC 2.7.1.48
   GTP(4-) + uridine → GDP(3-) + hydron + uridine 5'-monophosphate(2-)  (cytosol)
   Genes: BOGFCJGL_01824

87. Ap4A synthetase, EC 2.7.7
   2 ATP(4-) + hydron → P(1),P(4)-bis(5'-adenosyl) tetraphosphate(4-) + diphosphate(3-)  (cytosol)
   Genes: BOGFCJGL_03816

88. Ap4A hydrolase, EC 3.6.1.41
   P(1),P(4)-bis(5'-adenosyl) tetraphosphate(4-) + H2O → 2 ADP(3-) + 2 hydron  (cytosol)
   Genes: BOGFCJGL_04208

89. Pyruvate Kinase (Anaerobic, UTP forming), EC 2.7.1.40
   hydron + phosphonatoenolpyruvate + UDP(3-) → pyruvate + UTP(4-)  (cytosol)
   Genes: BOGFCJGL_02067

90. Nucleoside triphosphate pyrophosphorylase (utp), EC 3.6.1.8, 3.6.1.9
   H2O + UTP(4-) → hydron + diphosphate(3-) + uridine 5'-monophosphate(2-)  (cytosol)
   Genes: BOGFCJGL_01075 or BOGFCJGL_00472

91. Pyruvate Kinase (Anaerobic, dTTP forming)
   dTDP(3-) + hydron + phosphonatoenolpyruvate → dTTP(4-) + pyruvate  (cytosol)
   Genes: BOGFCJGL_02067

92. Nucleoside triphosphate pyrophosphorylase (dttp), EC 3.6.1.19, 3.6.1.9
   dTTP(4-) + H2O → dTMP(2-) + hydron + diphosphate(3-)  (cytosol)
   Genes: BOGFCJGL_01075 or BOGFCJGL_01643 or BOGFCJGL_00472

93. pyrimidine oxygenase
   hydron + NADH(2-) + dioxygen + uracil → NAD(1-) + ureidoperacrylic acid  (cytosol)
   Genes: BOGFCJGL_03118 and BOGFCJGL_03113

94. peroxyureidoacrylate hydrolase, EC 3.5.1.110
   H2O + ureidoperacrylic acid → carbamate + hydron + (Z)-3-aminoperacrylic acid  (cytosol)
   Genes: BOGFCJGL_03114

95. carbamate deaminase, EC 3.5.1.110, 4.2.1.104
   carbamate + 2 hydron → CO2 + ammonium  (cytosol)
   Genes: none (spontaneous)

96. dATP amine hydrolysis (spontaneous)
   dATP(4-) + H2O + hydron → dITP(4-) + ammonium  (cytosol)
   Genes: none (spontaneous)

97. Nucleoside triphosphate pyrophosphorylase (ditp), EC 3.6.1.-, 3.6.1.66
   dITP(4-) + H2O → 2'-deoxyinosine 5'-phosphate(2-) + hydron + diphosphate(3-)  (cytosol)
   Genes: BOGFCJGL_00892

98. 5'-nucleotidase (dIMP)
   2'-deoxyinosine 5'-phosphate(2-) + H2O → 2'-deoxyinosine + phosphate  (cytosol)
   Genes: BOGFCJGL_01115 or BOGFCJGL_01606 or BOGFCJGL_00340 or BOGFCJGL_04778

99. ATP amine hydrolysis (spontaneous), EC 3.5.4.17, 3.5.4.18
   ATP(4-) + H2O + hydron → ITP(4-) + ammonium  (cytosol)
   Genes: none (spontaneous)

100. Nucleoside triphosphate pyrophosphorylase (itp)
   H2O + ITP(4-) → hydron + IMP(2-) + diphosphate(3-)  (cytosol)
   Genes: BOGFCJGL_00892

101. GTP amine hydrolysis (spontaneous)
   GTP(4-) + H2O + hydron → ammonium + XTP(4-)  (cytosol)
   Genes: none (spontaneous)

102. Nucleoside triphosphate pyrophosphorylase (xtp)
   H2O + XTP(4-) → hydron + diphosphate(3-) + 5'-xanthylate(2-)  (cytosol)
   Genes: BOGFCJGL_00892

103. nucleoside-triphosphatase (XTP), EC 3.6.1
   H2O + XTP(4-) → hydron + phosphate + XDP(3-)  (cytosol)
   Genes: BOGFCJGL_04151

104. nucleoside-triphosphatase (ITP), EC 3.6.1, 3.6.1.5
   H2O + ITP(4-) → hydron + IDP(3-) + phosphate  (cytosol)
   Genes: BOGFCJGL_03929 or BOGFCJGL_04151

105. nucleoside-triphosphatase (dITP)
   dITP(4-) + H2O → 2'-deoxyinosine 5'-diphosphate(3-) + hydron + phosphate  (cytosol)
   Genes: BOGFCJGL_04151

106. peroxyaminoacrylate reductase
   NADH(2-) + (Z)-3-aminoperacrylic acid → (Z)-3-aminoacrylate + H2O + NAD(1-)  (cytosol)
   Genes: BOGFCJGL_03115

107. Nucleoside triphosphate pyrophosphorylase (gtp)
   GTP(4-) + H2O → guanosine 5'-monophosphate(2-) + hydron + diphosphate(3-)  (cytosol)
   Genes: BOGFCJGL_04256 or BOGFCJGL_01075

108. Nucleoside triphosphate tripolyhydrolase
   GTP(4-) + H2O → guanosine + triphosphate(4-)  (cytosol)
   Genes: BOGFCJGL_04317

109. guanosine kinase, EC 2.7.1.73
   ATP(4-) + guanosine → ADP(3-) + guanosine 5'-monophosphate(2-) + hydron  (cytosol)
   Genes: BOGFCJGL_04712

110. nucleoside-triphosphatase (GTP), EC 3.6.1.15, 3.6.1.5, 3.6.5.1
   GTP(4-) + H2O → GDP(3-) + hydron + phosphate  (cytosol)
   Genes: BOGFCJGL_03929 or BOGFCJGL_04097 or BOGFCJGL_01131 or BOGFCJGL_00932 or BOGFCJGL_01717 or BOGFCJGL_00102 or BOGFCJGL_03939

111. guanylate cyclase, EC 4.6.1.1, 4.6.1.2
   GTP(4-) → 3',5'-cyclic GMP(1-) + diphosphate(3-)  (cytosol)

112. 3',5'-cyclic-nucleotide phosphodiesterase, EC 3.1.4.17, 3.1.4.35
   3',5'-cyclic GMP(1-) + H2O → guanosine 5'-monophosphate(2-) + hydron  (cytosol)
   Genes: BOGFCJGL_02460

113. diguanylate cyclase
   2 GTP(4-) → c-di-GMP(2-) + 2 diphosphate(3-)  (cytosol)
   Genes: BOGFCJGL_02648 or BOGFCJGL_02130 or BOGFCJGL_02411 or BOGFCJGL_03097 or BOGFCJGL_02459 or (((BOGFCJGL_01823 and BOGFCJGL_04617) and BOGFCJGL_01945) and BOGFCJGL_01946)

114. cytidine kinase (ATP), EC 2.7.1.213, 2.7.1.48
   ATP(4-) + cytidine → ADP(3-) + cytidine 5'-monophosphate(2-) + hydron  (cytosol)
   Genes: BOGFCJGL_01824

115. nucleoside-triphosphatase (CTP), EC 3.6.1.15, 3.6.1.5
   CTP(4-) + H2O → CDP(3-) + hydron + phosphate  (cytosol)
   Genes: BOGFCJGL_03929

116. nucleoside-diphosphatase (CDP), EC 3.6.1.5, 3.6.1.6
   CDP(3-) + H2O → cytidine 5'-monophosphate(2-) + hydron + phosphate  (cytosol)
   Genes: BOGFCJGL_00078

117. Ribonucleoside-diphosphate reductase (CDP)
   Reduced thioredoxin + CDP(3-) → Oxidized thioredoxin + dCDP(3-) + H2O  (cytosol)
   Genes: (BOGFCJGL_03454 and (BOGFCJGL_01664 and BOGFCJGL_01663)) or (BOGFCJGL_01272 and (BOGFCJGL_01664 and BOGFCJGL_01663))

118. Ribonucleoside-diphosphate reductase (CDP) (glutaredoxin)
   Glutaredoxin (reduced) + CDP(3-) → Glutaredoxin (oxidized) + dCDP(3-) + H2O  (cytosol)
   Genes: (BOGFCJGL_05082 and (BOGFCJGL_01182 and BOGFCJGL_01181)) or ((BOGFCJGL_01182 and BOGFCJGL_01181) and BOGFCJGL_00082) or ((BOGFCJGL_01182 and BOGFCJGL_01181) and BOGFCJGL_02993) or ((BOGFCJGL_01182 and BOGFCJGL_01181) and BOGFCJGL_02272)

119. Nucleoside triphosphate tripolyhydrolase, EC 3.1.5.1
   dGTP(4-) + H2O → 2'-deoxyguanosine + triphosphate(4-)  (cytosol)
   Genes: BOGFCJGL_04317

120. Inosine hydrolase, EC 3.2.2.1, 3.2.2.2, 3.2.2.8
   H2O + inosine → hypoxanthine + D-ribofuranose  (cytosol)
   Genes: BOGFCJGL_04187

121. nucleoside-diphosphatase (UDP), EC 3.1.3.2, 3.6.1.5, 3.6.1.6
   H2O + UDP(3-) → hydron + phosphate + uridine 5'-monophosphate(2-)  (cytosol)
   Genes: BOGFCJGL_00078

122. Ribonucleoside-diphosphate reductase (UDP)
   Reduced thioredoxin + UDP(3-) → Oxidized thioredoxin + dUDP(3-) + H2O  (cytosol)
   Genes: (BOGFCJGL_03454 and (BOGFCJGL_01664 and BOGFCJGL_01663)) or ((BOGFCJGL_01664 and BOGFCJGL_01663) and BOGFCJGL_01272)

123. Ribonucleoside-diphosphate reductase (UDP) (glutaredoxin)
   Glutaredoxin (reduced) + UDP(3-) → Glutaredoxin (oxidized) + dUDP(3-) + H2O  (cytosol)
   Genes: (BOGFCJGL_05082 and (BOGFCJGL_01182 and BOGFCJGL_01181)) or ((BOGFCJGL_01182 and BOGFCJGL_01181) and BOGFCJGL_00082) or ((BOGFCJGL_01182 and BOGFCJGL_01181) and BOGFCJGL_02272) or ((BOGFCJGL_01182 and BOGFCJGL_01181) and BOGFCJGL_02993)

124. Ap5A hydrolase, EC 3.6.1.61
   P(1),P(5)-bis(5'-adenosyl) pentaphosphate(5-) + H2O → ADP(3-) + ATP(4-) + 2 hydron  (cytosol)
   Genes: BOGFCJGL_04208

125. Nucleoside triphosphate pyrophosphorylase (atp), EC 3.6.1.8, 3.6.1.9
   ATP(4-) + H2O → adenosine 5'-monophosphate(2-) + hydron + diphosphate(3-)  (cytosol)
   Genes: BOGFCJGL_01075 or BOGFCJGL_03217

126. adenylate cyclase, EC 4.6.1.1
   ATP(4-) → 3',5'-cyclic AMP(1-) + diphosphate(3-)  (cytosol)
   Genes: BOGFCJGL_03480

127. 3',5'-cyclic-nucleotide phosphodiesterase, EC 3.1.4.17, 3.1.4.53
   3',5'-cyclic AMP(1-) + H2O → adenosine 5'-monophosphate(2-) + hydron  (cytosol)
   Genes: BOGFCJGL_02460 or BOGFCJGL_00672

128. Gp4G hydrolase
   P(1),P(4)-bis(5'-guanosyl) tetraphosphate(4-) + H2O → 2 GDP(3-) + 2 hydron  (cytosol)
   Genes: BOGFCJGL_04208

129. nucleoside-triphosphatase (GTP) (periplasm), EC 3.6.1.15, 3.6.1.5, 3.6.5.1
   GTP(4-) + H2O → GDP(3-) + hydron + phosphate  (periplasm)
   Genes: BOGFCJGL_03142

130. 5'-nucleotidase (dGMP), EC 3.1.3.5, 3.1.3.89
   2'-deoxyguanosine 5'-monophosphate(2-) + H2O → 2'-deoxyguanosine + phosphate  (periplasm)
   Genes: BOGFCJGL_03744 or BOGFCJGL_04715

131. 2',3'-cyclic-nucleotide phosphodiesterase (UMP) (periplasm), EC 3.1.4.16
   2',3'-cyclic UMP(1-) + H2O → 3'-UMP(2-) + hydron  (periplasm)
   Genes: BOGFCJGL_03979

132. 3'-nucleotidase (UMP) (periplasm), EC 3.1.3.6
   3'-UMP(2-) + H2O → phosphate + uridine  (periplasm)
   Genes: BOGFCJGL_03979 or BOGFCJGL_04615

133. 2',3'-cyclic-nucleotide phosphodiesterase (CMP) (periplasm), EC 3.1.4.16
   2',3'-cyclic CMP(1-) + H2O → 3'-CMP(2-) + hydron  (periplasm)
   Genes: BOGFCJGL_03979

134. 3'-nucleotidase (CMP) (periplasm), EC 3.1.3.6
   3'-CMP(2-) + H2O → cytidine + phosphate  (periplasm)
   Genes: BOGFCJGL_03979 or BOGFCJGL_04615 or BOGFCJGL_04615

135. 2',3'-cyclic-nucleotide phosphodiesterase (GMP) (periplasm), EC 3.1.4.16
   2',3'-cyclic GMP(1-) + H2O → guanosine 3'-monophosphate(2-) + hydron  (periplasm)
   Genes: BOGFCJGL_03979

136. 3'-nucleotidase (GMP) (periplasm), EC 3.1.3.6
   guanosine 3'-monophosphate(2-) + H2O → guanosine + phosphate  (periplasm)
   Genes: BOGFCJGL_03979 or BOGFCJGL_04615

137. 5'-nucleotidase (XMP), EC 3.1.3.5
   H2O + 5'-xanthylate(2-) → phosphate + xanthosine  (periplasm)
   Genes: BOGFCJGL_03744 or BOGFCJGL_04715

138. 5'-nucleotidase (dUMP), EC 3.1.3.5, 3.1.3.89
   dUMP(2-) + H2O → 2'-deoxyuridine + phosphate  (periplasm)
   Genes: BOGFCJGL_04715 or BOGFCJGL_03744

139. 5'-nucleotidase (UMP), EC 3.1.3.5
   H2O + uridine 5'-monophosphate(2-) → phosphate + uridine  (periplasm)
   Genes: BOGFCJGL_03744 or BOGFCJGL_04715 or BOGFCJGL_04615

140. 5'-nucleotidase (dCMP), EC 3.1.3.5, 3.1.3.89
   2'-deoxycytosine 5'-monophosphate(2-) + H2O → 2'-deoxycytidine + phosphate  (periplasm)
   Genes: BOGFCJGL_04715 or BOGFCJGL_03744

141. 5'-nucleotidase (CMP), EC 3.1.3.5, 3.1.3.91
   cytidine 5'-monophosphate(2-) + H2O → cytidine + phosphate  (periplasm)
   Genes: BOGFCJGL_04715 or BOGFCJGL_03744 or BOGFCJGL_04615

142. 5'-nucleotidase (dTMP), EC 3.1.3.35, 3.1.3.5, 3.1.3.89
   dTMP(2-) + H2O → phosphate + thymidine  (periplasm)
   Genes: BOGFCJGL_03744 or BOGFCJGL_04715

143. 5'-nucleotidase (dAMP), EC 3.1.3.5, 3.1.3.89
   2'-deoxyadenosine 5'-monophosphate(2-) + H2O → 2'-deoxyadenosine + phosphate  (periplasm)
   Genes: BOGFCJGL_04715 or BOGFCJGL_03744

144. 5'-nucleotidase (AMP), EC 3.1.3.5
   adenosine 5'-monophosphate(2-) + H2O → adenosine + phosphate  (periplasm)
   Genes: BOGFCJGL_04715 or BOGFCJGL_03744 or BOGFCJGL_04615

145. 5'-nucleotidase (GMP), EC 3.1.3.5
   guanosine 5'-monophosphate(2-) + H2O → guanosine + phosphate  (periplasm)
   Genes: BOGFCJGL_04715 or BOGFCJGL_03744 or BOGFCJGL_04615

146. 5'-nucleotidase (dIMP) (periplasm)
   2'-deoxyinosine 5'-phosphate(2-) + H2O → 2'-deoxyinosine + phosphate  (periplasm)
   Genes: BOGFCJGL_04715 or BOGFCJGL_03744

147. 2',3'-cyclic-nucleotide phosphodiesterase (AMP) (periplasm), EC 3.1.4.16
   2',3'-cyclic AMP(1-) + H2O → 3'-AMP(2-) + hydron  (periplasm)
   Genes: BOGFCJGL_03979

148. 3'-nucleotidase (AMP) (periplasm), EC 3.1.3.6
   3'-AMP(2-) + H2O → adenosine + phosphate  (periplasm)
   Genes: BOGFCJGL_03979 or BOGFCJGL_04615

149. 5'-nucleotidase (IMP), EC 3.1.3.5, 3.1.3.99
   H2O + IMP(2-) → inosine + phosphate  (periplasm)
   Genes: BOGFCJGL_04715 or BOGFCJGL_03744

150. linear diguanylate phosphodiesterase
   pGpG(3-) + H2O → 2 guanosine 5'-monophosphate(2-) + hydron  (cytosol)
   Genes: BOGFCJGL_02704

Subsystem: Nucleotide Salvage Pathway